One subsystem of Geobacillus kaustophilus HTA426 SEED model (ModelSEED/ProjectNotebooks), a genome-scale metabolic model of Geobacillus kaustophilus HTA426: 8 reactions and 13 genes.

1. L-Glutamine amidohydrolase, EC 3.5.1.2
   H2O + L-Glutamine => NH3 + L-Glutamate  (cytosol)
   Genes: peg.974

2. L-Glutamate:ammonia ligase (ADP-forming), EC 6.3.1.2
   ATP + NH3 + L-Glutamate => ADP + Phosphate + L-Glutamine + H+  (cytosol)
   Genes: (peg.176) or (peg.486)

3. L-aspartate:L-glutamine amido-ligase (AMP-forming), EC 6.3.5.4
   H2O + ATP + L-Aspartate + L-Glutamine => PPi + AMP + L-Glutamate + L-Asparagine  (cytosol)
   Genes: (peg.1274) or (peg.1674)

4. L-Glutamate racemase, EC 5.1.1.3
   L-Glutamate <=> D-Glutamate  (cytosol)
   Genes: peg.2823

5. L-Glutamate:NAD+ oxidoreductase (deaminating), EC 1.4.1.2
   H2O + NAD + L-Glutamate <=> NADH + NH3 + 2-Oxoglutarate + H+  (cytosol)
   Genes: (peg.1045) or (peg.1487)

6. L-Aspartate:2-oxoglutarate aminotransferase, EC 2.6.1.1
   2-Oxoglutarate + L-Aspartate <=> L-Glutamate + Oxaloacetate  (cytosol)
   Genes: (peg.1136) or (peg.2550)

7. L-Glutamate:NADP+ oxidoreductase (transaminating), EC 1.4.1.13
   NADP + 2 L-Glutamate <=> NADPH + 2-Oxoglutarate + L-Glutamine + H+  (cytosol)
   Genes: peg.280 and peg.281

8. L-Asparagine amidohydrolase, EC 3.5.1.1
   H2O + L-Asparagine => NH3 + L-Aspartate  (cytosol)
   Genes: peg.1043

Genes: peg.974, peg.176, peg.486, peg.2823, peg.1045, peg.1487, peg.1136, peg.2550, peg.1274, peg.1674, peg.1043, peg.280, peg.281

Subsystem: Glutamine, Glutamate, Aspartate and Asparagine Biosynthesis